One subsystem of AGORA2 Helicobacter pylori Hp H 45, a genome-scale metabolic model of Helicobacter pylori Hp H 45, version 2.01: 5 reactions and 7 genes.
Reactions are grouped by the subsystem they have in other AGORA2 strains.

reaction | equation | compartment | EC | gene rule | PMID
Acetate Coenzyme A Ligase (ADP-Forming) | ATP + CoA + Propionate -> ADP + phosphate + Propanoyl-CoA | cytoplasm | 6.2.1.13 | (AYS09_RS01495 or WP_001175476.1) and unknown gene | -
S 2 Methyl 3 oxopropanoyl CoA pyruvate carboxyltransferase | (S)-methylmalonyl-CoA(5-) + Pyruvate <-> Oxaloacetate + Propanoyl-CoA | cytoplasm | - | WP_001124610.1 or AYS09_RS01310 | -
Malonyl CoA pyruvate carboxytransferase | Malonyl-CoA + Pyruvate <-> Acetyl-CoA + Oxaloacetate | cytoplasm | - | AYS09_RS01310 or WP_001124610.1 | -
(S)-Methylmalonyl-CoA hydrolase | H2O + (S)-methylmalonyl-CoA(5-) <-> Methylmalonate + CoA + H+ | cytoplasm | - | AYS09_RS04610 | -
3-Oxopropanoate:NADP+ oxidoreductase (decarboxylating, CoA-acetylating) | CoA + 3-oxopropanoate + NADP+ <-> H+ + Malonyl-CoA + NADPH | cytoplasm | - | WP_000860958.1 or AYS09_RS05225 | -

Subsystem: Propanoate metabolism